blankName (saracardoso/Metabolic_Models): Cholesterol metabolism
Organism: Homo sapiens
57 reactions and 31 genes.

1. MAR01437, EC 2.3.3.10
   acetoacetyl-CoA + acetyl-CoA + H2O -> CoA + H+ + HMG-CoA  (cytosol)
   Genes: HMGCS1
   Evidence: PMID 7913309, 11087424, 11108725, 1358203, 7893153
   KEGG R01978; MetaNetX MNXR100660, MNXR107257 Closed in the default model.

2. MAR01451, EC 4.1.1.33
   (R)-5-diphosphomevalonate + ATP -> ADP + CO2 + isopentenyl-pPP + Pi  (cytosol)
   Genes: MVD
   Evidence: PMID 8626466, 11108725, 12121718, 12520181, 12736493, 12913254, 14972328, 15467276, 17180682, 8626466, 9375384
   KEGG R01121; MetaNetX MNXR124221, MNXR97776

3. MAR01457, EC 2.5.1.1, 2.5.1.10, 2.5.1.29
   dimethylallyl-PP + isopentenyl-pPP -> geranyl-PP + PPi  (cytosol)
   Genes: GGPS1 or FDPS
   Evidence: PMID 10026212, 9741684, 16684881, 11108725, 12121718, 17180682, 7295734, 8119922, 8188698
   KEGG R01658; MetaNetX MNXR97512

4. MAR01460, EC 2.5.1.1, 2.5.1.10, 2.5.1.29
   geranyl-PP + isopentenyl-pPP -> farnesyl-PP + PPi  (cytosol)
   Genes: GGPS1 or FDPS
   Evidence: PMID 10026212, 9741684, 16684881, 11108725, 12121718, 17180682, 7295734, 8119922, 8188698
   KEGG R02003; MetaNetX MNXR99634

5. MAR01531, EC 1.14.13.15
   H+ + NADH + O2 + provitamin D3 -> 27alpha-hydroxy-7-dehydrocholesterol + H2O + NAD+  (cytosol)
   Genes: CYP27A1
   Evidence: PMID 11254748, 12581873
   MetaNetX MNXR103635

6. MAR01570, EC 1.3.1.72
   H+ + NADPH + zymosterol -> cholestenol + NADP+  (cytosol)
   Genes: DHCR24
   Evidence: PMID 12162789, 9291139, 9638657
   KEGG R07498; MetaNetX MNXR105284 Closed in the default model.

7. MAR01577, EC 4.1.3.4
   HMG-CoA -> acetoacetate + acetyl-CoA  (mitochondria)
   Genes: HMGCL or HMGCLL1
   Evidence: PMID 8440722, 164460, 8440722
   KEGG R01360; MetaNetX MNXR100662, MNXR106950 Closed in the default model.

8. MAR01576, EC 6.2.1.16
   acetoacetate + ATP + CoA -> acetoacetyl-CoA + AMP + PPi  (mitochondria)
   Genes: AACS
   Evidence: PMID 4073493
   Rhea 16118, 16117; KEGG R01357; MetaNetX MNXR95136 Closed in the default model.

9. MAR03105, EC 2.3.1.9
   acetoacetyl-CoA + CoA <-> 2 acetyl-CoA  (peroxisome)
   Genes: ACAT2
   Evidence: PMID 10064897, 10806397, 1121274, 11330060, 15733928, 1679347, 16927236, 17236799, 1735445, 1979337, 3194209, 6131897, 6378901, 7911016, 8241273
   Rhea 21039, 21036; KEGG R00238; MetaNetX MNXR95194

10. MAR04630, EC 1.1.1.34
   2 H+ + HMG-CoA + 2 NADPH -> (R)-mevalonate + CoA + 2 NADP+  (peroxisome)
   Genes: HMGCR
   Evidence: PMID 10698924, 11108725, 12454262, 3745272, 3883347
   KEGG R02082; MetaNetX MNXR107304 Closed in the default model.

11. Mevalonate Kinase (ATP), EC 2.7.1.36
   (R)-mevalonate + ATP -> ADP + H+ + (R)-5-phosphomevalonate  (peroxisome)
   Genes: MVK
   Evidence: PMID 11111079
   Rhea 17066, 17065; MetaNetX MNXR101495

12. Phosphomevalonate Kinase, EC 2.7.4.2
   ATP + (R)-5-phosphomevalonate -> ADP + (R)-5-diphosphomevalonate  (peroxisome)
   Genes: PMVK
   Evidence: PMID 11111079
   Rhea 16342, 16341; MetaNetX MNXR103043

13. Diphosphomevalonate Decarboxylase, EC 4.1.1.33
   ATP + (R)-5-diphosphomevalonate -> ADP + CO2 + isopentenyl-pPP + Pi  (peroxisome)
   Genes: MVD
   Evidence: PMID 8188698
   MetaNetX MNXR97776

14. Dimethylallyltranstransferase, EC 2.5.1.1
   isopentenyl-pPP + dimethylallyl-PP -> PPi + geranyl-PP  (peroxisome)
   Genes: FDPS
   Evidence: PMID 8188698
   MetaNetX MNXR97512 Closed in the default model.

15. Geranyltranstransferase, EC 2.5.1.10
   isopentenyl-pPP + geranyl-PP -> PPi + farnesyl-PP  (peroxisome)
   Genes: FDPS
   Evidence: PMID 8188698
   MetaNetX MNXR99634 Closed in the default model.

16. Isopentenyl-Diphosphate D-Isomerase, EC 5.3.3.2
   isopentenyl-pPP -> dimethylallyl-PP  (peroxisome)
   Genes: IDI1 or IDI2
   Evidence: PMID 11111079
   MetaNetX MNXR100796 Closed in the default model.

17. Hydroxymethylglutaryl Coenzyme A Lyase, EC 4.1.3.4
   HMG-CoA -> acetyl-CoA + acetoacetate  (peroxisome)
   Genes: HMGCL
   Evidence: PMID 11111079
   MetaNetX MNXR100662

18. Cytochrome P450 Lanosterol 14-Alpha-Demethylase (NADP), EC 1.14.14.1
   2 H+ + lanosterol + 3 NADPH + 3 O2 -> 4,4-dimethyl-5alpha-cholesta-8,14,24-trien-3beta-ol + formate + 4 H2O + 3 NADP+  (cytosol)
   Genes: CYP4F8
   Evidence: PMID 10405341
   MetaNetX MNXR101115

19. Cholesterol Monooxygenase
   cholesterol + H+ + NADPH + O2 <-> H2O + NADP+ + 20-hydroxycholesterol  (mitochondria)
   Evidence: PMID 1525048
   MetaNetX MNXR102300

20. Squalene Synthase, EC 2.5.1.21
   H+ + NADPH + 2 farnesyl-PP -> NADP+ + 2 PPi + squalene  (endoplasmic reticulum)
   Genes: FDFT1
   Evidence: PMID 1318747
   MetaNetX MNXR104529

21. Squalene Epoxidase, Endoplasmic Reticular (NADP), EC 1.14.99.7
   H+ + NADPH + O2 + squalene -> H2O + NADP+ + squalene 2,3-oxide  (endoplasmic reticulum)
   Genes: SQLE
   Evidence: PMID 1964954
   MetaNetX MNXR104447

22. Lanosterol Synthase, EC 5.4.99.7
   squalene 2,3-oxide -> lanosterol  (endoplasmic reticulum)
   Genes: LSS
   Evidence: PMID 17925399, 17925400, 18830876, 18830877
   MetaNetX MNXR101117

23. Lanosterol, NADPH:Oxygen Oxidoreductase (14-Methyl Cleaving), EC 1.14.13.70
   2 H+ + 3 NADPH + 3 O2 + lanosterol -> formate + 4 H2O + 3 NADP+ + 4,4-dimethyl-5alpha-cholesta-8,14,24-trien-3beta-ol  (endoplasmic reticulum)
   Genes: CYP51A1
   Evidence: PMID 11969204, 7946524
   MetaNetX MNXR101115

24. C-14 Sterol Reductase, EC 1.3.1.70
   H+ + NADPH + 4,4-dimethyl-5alpha-cholesta-8,14,24-trien-3beta-ol -> NADP+ + 14-demethyllanosterol  (endoplasmic reticulum)
   Genes: TM7SF2
   Evidence: PMID 16784888
   MetaNetX MNXR96383 Closed in the default model.

25. C-4 Sterol Methyl Oxidase (4, 4-Dimethylzymosterol), EC 4.2.1.17
   3 H+ + 3 NADPH + 3 O2 + 14-demethyllanosterol -> 4 H2O + 3 NADP+ + 4alpha-carboxy-4beta-methyl-5alpha-cholesta-8,24-dien-3beta-ol  (endoplasmic reticulum)
   Genes: MSMO1
   MetaNetX MNXR94990

26. C-3 Sterol Dehydrogenase (4-Methylzymosterol)
   NADP+ + 4alpha-carboxy-4beta-methyl-5alpha-cholesta-8,24-dien-3beta-ol -> CO2 + H+ + NADPH + 3-keto-4-methylzymosterol  (endoplasmic reticulum)
   Genes: NSDHL
   Evidence: PMID 10710235, 14506130
   MetaNetX MNXR95038

27. C-4 Methyl Sterol Oxidase
   NADP+ + O2 + 3-keto-4-methylzymosterol -> CO2 + H+ + NADPH + Zymosterol Intermediate 2  (endoplasmic reticulum)
   Genes: NSDHL
   MetaNetX MNXR96419

28. C-3 Sterol Keto Reductase (Zymosterol), EC 4.2.1.17
   H+ + NADPH + Zymosterol Intermediate 2 -> NADP+ + zymosterol  (endoplasmic reticulum)
   Genes: HSD17B4
   Evidence: PMID 12829805
   MetaNetX MNXR96413

29. 3-Beta-Hydroxysteroid-Delta (8), Delta (7)-Isomerase, EC 5.3.3.5
   zymosterol -> 5alpha-cholesta-7,24-dien-3beta-ol  (endoplasmic reticulum)
   Genes: EBP
   Evidence: PMID 10391219
   MetaNetX MNXR96689

30. Lathosterol Oxidase, EC 1.3.3.2
   H+ + NADPH + O2 + 5alpha-cholesta-7,24-dien-3beta-ol -> 2 H2O + NADP+ + 7-dehydrodesmosterol  (endoplasmic reticulum)
   Genes: SC5D
   Evidence: PMID 10344195
   MetaNetX MNXR101244

31. 7-Dehydrocholesterol Reductase, EC 1.3.1.21
   H+ + NADPH + 7-dehydrodesmosterol -> NADP+ + desmosterol  (endoplasmic reticulum)
   Genes: DHCR7
   Evidence: PMID 9465114
   MetaNetX MNXR97383

32. 24-Dehydrocholesterol Reductase [Precursor], EC 2.3.1.42
   FADH2 + desmosterol -> cholesterol + FAD  (endoplasmic reticulum)
   Genes: DHCR24
   Evidence: PMID 17984220, 19520779, 19520780
   MetaNetX MNXR97382 Closed in the default model.

33. Desmosterol Reductase
   H+ + NADPH + desmosterol -> cholesterol + NADP+  (endoplasmic reticulum)
   Genes: DHCR24
   Evidence: PMID 17015489, 18216769, 6833883, 11229876 Closed in the default model.

34. Delta24-Sterol Reductase, EC 1.3.1.72
   H+ + NADPH + zymosterol -> NADP+ + cholestenol  (endoplasmic reticulum)
   Genes: DHCR24
   Evidence: PMID 12162789, 9291139, 9638657
   MetaNetX MNXR105284 Closed in the default model.

35. 3-Beta-Hydroxysteroid-Delta (8), Delta (7)-Isomerase, EC 5.3.3.5
   cholestenol -> lathosterol  (endoplasmic reticulum)
   Genes: EBP
   Evidence: PMID 10391219
   MetaNetX MNXR96687

36. Lathosterol Oxidase, EC 1.3.3.2
   H+ + NADPH + O2 + lathosterol -> 2 H2O + NADP+ + provitamin D3  (endoplasmic reticulum)
   Genes: SC5D or CYP7A1
   Evidence: PMID 10344195
   MetaNetX MNXR101245

37. 7-Dehydrocholesterol Reductase, EC 1.3.1.21
   H+ + NADPH + provitamin D3 -> cholesterol + NADP+  (endoplasmic reticulum)
   Genes: DHCR7
   Evidence: PMID 15670717
   MetaNetX MNXR97384

38. Lanosterol D24-Reductase, EC 1.3.1.72
   NADP+ + lathosterol -> H+ + NADPH + 5alpha-cholesta-7,24-dien-3beta-ol  (endoplasmic reticulum)
   Genes: DHCR24
   Evidence: PMID 7946524
   MetaNetX MNXR96690 Closed in the default model.

39. 5Alpha-Cholest-7-En-3Beta-Ol Delta7-Delta8-Isomerase, EC 5.3.3.5
   lathosterol <-> cholestenol  (endoplasmic reticulum)
   Genes: EBP
   Evidence: PMID 12133002, 4475632, 5810070

40. C-4 Methyl Sterol Oxidase
   NAD+ + O2 + 3-keto-4-methylzymosterol -> CO2 + H+ + NADH + Zymosterol Intermediate 2  (endoplasmic reticulum)
   Genes: MSMO1 or NSDHL
   MetaNetX MNXR96420 Closed in the default model.

41. Hydroxysteroid (17-Beta) Dehydrogenase 7, EC 1.1.1.270
   3 H+ + NADP+ + 3-keto-4-methylzymosterol <-> NADPH + 4alpha-methylzymosterol  (endoplasmic reticulum)
   Genes: HSD17B7
   Evidence: PMID 10544267, 12732193, 12829805

42. Biosynthesis of Steroids Enzyme Catalyzed
   2 H2O + 4alpha-methylzymosterol -> CO2 + 6 H+ + zymosterol  (endoplasmic reticulum)
   Evidence: PMID 11108725

43. C-3 Sterol Dehydrogenase (4-Methylzymosterol)
   NAD+ + 4alpha-carboxy-4beta-methyl-5alpha-cholesta-8,24-dien-3beta-ol -> CO2 + H+ + NADH + 3-keto-4-methylzymosterol  (endoplasmic reticulum)
   Genes: NSDHL
   Evidence: PMID 12829805
   MetaNetX MNXR96410 Closed in the default model.

44. 4, 4-Dimethyl-5A-Cholesta-8, 24-Dien-3B-Ol:NADP+ D14-Oxidoreductase, EC 1.3.1.70
   NADP+ + 14-demethyllanosterol <-> H+ + NADPH + 4,4-dimethyl-5alpha-cholesta-8,14,24-trien-3beta-ol  (endoplasmic reticulum)
   Genes: TM7SF2
   Evidence: PMID 11969204, 7946524

45. Methylsterol Monooxygenase, EC 1.14.13.72
   H+ + NADPH + 2 O2 + 14-demethyllanosterol -> 2 H2O + NADP+ + 4alpha-carboxy-4beta-methyl-5alpha-cholesta-8,24-dien-3beta-ol  (endoplasmic reticulum)
   Evidence: PMID 14653780, 6299366, 7430141 Closed in the default model.

46. Presqualene Diphosphate:Farnesyl-Diphosphate Farnesyltransferase, EC 2.5.1.21
   H+ + NADPH + presqualene-PP <-> NADP+ + PPi + squalene  (endoplasmic reticulum)
   Genes: FDFT1
   Evidence: PMID 10449533, 1527001, 7864626, 8509416

47. Farnesyl-Diphosphate:Farnesyl-Diphosphate Farnesyltransferase, EC 2.5.1.21
   2 farnesyl-PP <-> PPi + presqualene-PP  (endoplasmic reticulum)
   Genes: FDFT1
   Evidence: PMID 11108725, 1527001, 17180682, 7864626, 8509416

48. RE3180C
   3 24,25-dihydrolanosterol + CO2 -> 2 H2O + 3 4,4-Dimethylcholesta-8(9),14-Dien-3Beta-Ol + 4 One Carbon Unit  (cytosol)
   Evidence: PMID 11111101 Closed in the default model.

49. Delta14-Sterol Reductase, EC 1.3.1.70
   H+ + NADPH + 4,4-Dimethylcholesta-8(9),14-Dien-3Beta-Ol -> 4,4-dimethyl-5alpha-cholesta-8-en-3-beta-ol + NADP+  (cytosol)
   Genes: TM7SF2
   Evidence: PMID 11111101 Closed in the default model.

50. RE3181C
   CO2 + 3 lanosterol -> 3 4,4-dimethyl-5alpha-cholesta-8,14,24-trien-3beta-ol + 2 H2O + 4 One Carbon Unit  (cytosol)
   Evidence: PMID 11111101 Closed in the default model.

51. Hydrolysis of 1-Gamma-Linolenoyl-Cholesterol, Cholesterol-Ester (18:3, Delta 6, 9, 12), EC 3.1.1.13
   H2O + 1-Gamma-Linolenoyl-Cholesterol, Cholesterol-Ester (18:3, Delta 6, 9, 12) -> cholesterol + gamma-linolenate + H+  (lysosome)
   Genes: LIPA or CEL
   Evidence: PMID 377822 Closed in the default model.

52. Hydrolysis of 1-Linoleoyl-Cholesterol, Cholesterol-Ester (18:2, Delta 9, 12), EC 3.1.1.13
   H2O + 1-Linoleoyl-Cholesterol, Cholesterol-Ester (18:2, Delta 9, 12) -> cholesterol + H+ + linoleate  (lysosome)
   Genes: LIPA or CEL
   Evidence: PMID 377822 Closed in the default model.

53. Hydrolysis of 1-Vaccenoyl-Cholesterol, Cholesterol-Ester (18:1, Delta 11), EC 3.1.1.13
   H2O + 1-Vaccenoyl-Cholesterol, Cholesterol-Ester (18:1, Delta 11) -> cholesterol + cis-vaccenic acid + H+  (lysosome)
   Genes: LIPA or CEL
   Evidence: PMID 377822 Closed in the default model.

54. Hydrolysis of 1-Timnodnoyl-Cholesterol, Cholesterol-Ester (20:5, Delta 5, 8, 11, 14, 17), EC 3.1.1.13
   H2O + 1-Timnodnoyl-Cholesterol, Cholesterol-Ester (20:5, Delta 5,8,11,14,17) -> cholesterol + EPA + H+  (lysosome)
   Genes: LIPA or CEL
   Evidence: PMID 377822 Closed in the default model.

55. Hydrolysis of Cholesteryl Arachidonate, Cholesterol-Ester (20:4, Delta 5, 8, 11, 14), EC 3.1.1.13
   H2O + Cholesteryl Arachidonate, Cholesterol-Ester (20:4, Delta 5,8,11,14) -> arachidonate + cholesterol + H+  (lysosome)
   Genes: LIPA or CEL
   Evidence: PMID 377822 Closed in the default model.

56. Hydrolysis of Cholesteryl Docosahexanoate, Cholesterol-Ester (22:6, Delta 4, 7, 10, 13, 16, 19), EC 3.1.1.13
   H2O + Cholesteryl Docosahexanoate, Cholesterol-Ester (22:6, Delta 4,7,10,13,16,19) -> cholesterol + DHA + H+  (lysosome)
   Genes: LIPA or CEL
   Evidence: PMID 377822 Closed in the default model.

57. Formation of Mevalonate-Lactone
   (R)-mevalonate + H+ -> H2O + Mevalonate-Lactone  (cytosol)
   Evidence: PMID 11522061 Closed in the default model.